# Biosynthesis of amino acids - Chlamydia poikilotherma
KEGG pathway chla01230
Organism: Chlamydia poikilotherma (Prokaryotes > Bacteria > Chlamydiota > Chlamydia)
The steps and any description are KEGG's general ones. This genome's genes are matched to them by orthology.
Class: Pathway map

[Glycolysis, core module involving three-carbon compounds (module M00002, complete in this genome)]
1. Glycerone phosphate <=> D-Glyceraldehyde 3-phosphate. D-Glyceraldehyde 3-phosphate <=> Glycerone phosphate (R01015, EC 5.3.1.1). Catalysed by triosephosphate isomerase (TIM): pgk_tpi (C834K_0334).
2. D-Glyceraldehyde 3-phosphate <=> 3-Phospho-D-glyceroyl phosphate. D-Glyceraldehyde 3-phosphate + Orthophosphate + NAD+ <=> 3-Phospho-D-glyceroyl phosphate + NADH + H+ (R01061, EC 1.2.1.12). Catalysed by glyceraldehyde 3-phosphate dehydrogenase (phosphorylating): gap1 (C834K_0123).
3. 3-Phospho-D-glyceroyl phosphate <=> 3-Phospho-D-glycerate. ATP + 3-Phospho-D-glycerate <=> ADP + 3-Phospho-D-glyceroyl phosphate (R01512, EC 2.7.2.3). Catalysed by phosphoglycerate kinase: pgk (C834K_0069).
4. 3-Phospho-D-glycerate <=> 2-Phospho-D-glycerate. 2-Phospho-D-glycerate <=> 3-Phospho-D-glycerate (R01518, EC 5.4.2.11). Catalysed by 2,3-bisphosphoglycerate-dependent phosphoglycerate mutase: gpmA (C834K_0931).
5. 2-Phospho-D-glycerate <=> Phosphoenolpyruvate. 2-Phospho-D-glycerate <=> Phosphoenolpyruvate + H2O (R00658, EC 4.2.1.11). Catalysed by enolase 1/2/3: eno (C834K_0991).
6. Phosphoenolpyruvate => Pyruvate. ATP + Pyruvate <=> ADP + Phosphoenolpyruvate (R00200, EC 2.7.1.40). Catalysed by pyruvate kinase: pyk (C834K_0695).

[Pentose phosphate pathway, non-oxidative phase, fructose-6P => ribose-5P (module M00007, complete in this genome)]
1. D-Fructose 6-phosphate + D-Glyceraldehyde 3-phosphate <=> D-Erythrose 4-phosphate + D-Xylulose 5-phosphate (R01067, EC 2.2.1.1). Catalysed by transketolase: tktB (C834K_0896).
2. D-Erythrose 4-phosphate + D-Fructose 6-phosphate <=> Sedoheptulose 7-phosphate + D-Glyceraldehyde 3-phosphate. Sedoheptulose 7-phosphate + D-Glyceraldehyde 3-phosphate <=> D-Erythrose 4-phosphate + D-Fructose 6-phosphate (R08575, EC 2.2.1.2). Catalysed by transaldolase: talA (C834K_0709).
3. Sedoheptulose 7-phosphate + D-Glyceraldehyde 3-phosphate <=> D-Ribose 5-phosphate + D-Xylulose 5-phosphate (R01641, EC 2.2.1.1). Catalysed by transketolase: tktB.
4. D-Xylulose 5-phosphate <=> D-Ribulose 5-phosphate. D-Ribulose 5-phosphate <=> D-Xylulose 5-phosphate (R01529, EC 5.1.3.1). Catalysed by ribulose-phosphate 3-epimerase: rpe (C834K_0579).
5. D-Ribulose 5-phosphate <=> D-Ribose 5-phosphate. D-Ribose 5-phosphate <=> D-Ribulose 5-phosphate (R01056, EC 5.3.1.6). Catalysed by ribose 5-phosphate isomerase A: rpiA (C834K_0650).

[Lysine biosynthesis, DAP aminotransferase pathway, aspartate => lysine (module M00527, partly present)]
1. L-Aspartate => 4-Phospho-L-aspartate. ATP + L-Aspartate <=> ADP + 4-Phospho-L-aspartate (R00480, EC 2.7.2.4). Catalysed by aspartate kinase: lysC (C834K_0735).
2. 4-Phospho-L-aspartate => L-Aspartate 4-semialdehyde. L-Aspartate 4-semialdehyde + Orthophosphate + NADP+ <=> 4-Phospho-L-aspartate + NADPH + H+ (R02291, EC 1.2.1.11). Catalysed by aspartate-semialdehyde dehydrogenase: asd2 (C834K_0736).
3. L-Aspartate 4-semialdehyde => (2S,4S)-4-Hydroxy-2,3,4,5-tetrahydrodipicolinate. L-Aspartate 4-semialdehyde + Pyruvate <=> (2S,4S)-4-Hydroxy-2,3,4,5-tetrahydrodipicolinate + H2O (R10147, EC 4.3.3.7). Catalysed by 4-hydroxy-tetrahydrodipicolinate synthase: dapA (C834K_0734).
4. (2S,4S)-4-Hydroxy-2,3,4,5-tetrahydrodipicolinate => 2,3,4,5-Tetrahydrodipicolinate. 2,3,4,5-Tetrahydrodipicolinate + NAD+ + H2O <=> (2S,4S)-4-Hydroxy-2,3,4,5-tetrahydrodipicolinate + NADH + H+ (R04198, EC 1.17.1.8). Catalysed by 4-hydroxy-tetrahydrodipicolinate reductase: dapB (C834K_0737). Alternatively: 2,3,4,5-Tetrahydrodipicolinate + NADP+ + H2O <=> (2S,4S)-4-Hydroxy-2,3,4,5-tetrahydrodipicolinate + NADPH + H+ (R04199, EC 1.17.1.8). Catalysed by 4-hydroxy-tetrahydrodipicolinate reductase: dapB.
5. 2,3,4,5-Tetrahydrodipicolinate => LL-2,6-Diaminoheptanedioate. LL-2,6-Diaminoheptanedioate + 2-Oxoglutarate <=> 2,3,4,5-Tetrahydrodipicolinate + L-Glutamate + H2O (R07613, EC 2.6.1.83). Catalysed by LL-diaminopimelate aminotransferase: dapL (C834K_0268).
6. LL-2,6-Diaminoheptanedioate <=> meso-2,6-Diaminoheptanedioate (R02735, EC 5.1.1.7). Catalysed by diaminopimelate epimerase: dapF (C834K_0245).
7. meso-2,6-Diaminoheptanedioate => L-Lysine. Reaction R00451. No gene is listed for this step.

[Shikimate pathway, phosphoenolpyruvate + erythrose-4P => chorismate (module M00022, partly present)]
1. Phosphoenolpyruvate + D-Erythrose 4-phosphate => 2-Dehydro-3-deoxy-D-arabino-heptonate 7-phosphate. Reaction R01826. No gene is listed for this step.
2. 2-Dehydro-3-deoxy-D-arabino-heptonate 7-phosphate => 3-Dehydroquinate. 2-Dehydro-3-deoxy-D-arabino-heptonate 7-phosphate <=> 3-Dehydroquinate + Orthophosphate (R03083, EC 4.2.3.4). Catalysed by 3-dehydroquinate synthase: aroB (C834K_0747).
3. 3-Dehydroquinate => 3-Dehydroshikimate. 3-Dehydroquinate <=> 3-Dehydroshikimate + H2O (R03084, EC 4.2.1.10). Catalysed by 3-dehydroquinate dehydratase / shikimate dehydrogenase: aroE (C834K_0748).
4. 3-Dehydroshikimate => Shikimate. Shikimate + NADP+ <=> 3-Dehydroshikimate + NADPH + H+ (R02413, EC 1.1.1.25). Catalysed by 3-dehydroquinate dehydratase / shikimate dehydrogenase: aroE.
5. Shikimate => Shikimate 3-phosphate. ATP + Shikimate <=> ADP + Shikimate 3-phosphate (R02412, EC 2.7.1.71). Catalysed by shikimate kinase: aroL (C834K_0745).
6. Shikimate 3-phosphate => 5-O-(1-Carboxyvinyl)-3-phosphoshikimate. Phosphoenolpyruvate + Shikimate 3-phosphate <=> Orthophosphate + 5-O-(1-Carboxyvinyl)-3-phosphoshikimate (R03460, EC 2.5.1.19). Catalysed by 3-phosphoshikimate 1-carboxyvinyltransferase: aroA (C834K_0744).
7. 5-O-(1-Carboxyvinyl)-3-phosphoshikimate => Chorismate. 5-O-(1-Carboxyvinyl)-3-phosphoshikimate <=> Chorismate + Orthophosphate (R01714, EC 4.2.3.5). Catalysed by chorismate synthase: aroC (C834K_0746).

[Further reactions]
D-Fructose 6-phosphate <=> D-Fructose 1,6-bisphosphate. ATP + D-Fructose 6-phosphate <=> ADP + D-Fructose 1,6-bisphosphate (R00756, EC 2.7.1.11). Catalysed by 6-phosphofructokinase 1: pfkA (C834K_0625).
D-Fructose 1,6-bisphosphate <=> D-Glyceraldehyde 3-phosphate. D-Fructose 1,6-bisphosphate <=> Glycerone phosphate + D-Glyceraldehyde 3-phosphate (R01068, EC 4.1.2.13). Catalysed by fructose-bisphosphate aldolase, class I: fbaB (C834K_0524).
Phenylpyruvate => L-Phenylalanine. L-Phenylalanine + 2-Oxoglutarate <=> Phenylpyruvate + L-Glutamate (R00694, EC 2.6.1.1). Catalysed by aspartate aminotransferase: tyrB (C834K_0006).
3-(4-Hydroxyphenyl)pyruvate => L-Tyrosine. L-Tyrosine + 2-Oxoglutarate <=> 3-(4-Hydroxyphenyl)pyruvate + L-Glutamate (R00734, EC 2.6.1.1). Catalysed by aspartate aminotransferase: tyrB.
L-Aspartate <=> Oxaloacetate. L-Aspartate + 2-Oxoglutarate <=> Oxaloacetate + L-Glutamate (R00355, EC 2.6.1.1). Catalysed by aspartate aminotransferase: tyrB.
Glycine <=> L-Serine. 5,10-Methylenetetrahydrofolate + Glycine + H2O <=> Tetrahydrofolate + L-Serine (R00945, EC 2.1.2.1). Catalysed by glycine hydroxymethyltransferase: glyA (C834K_0243).

[Modules complete in this genome]
Glycolysis, core module involving three-carbon compounds (M00002)
Pentose phosphate pathway, non-oxidative phase, fructose-6P => ribose-5P (M00007)
